Cardiolipin Biosynthesis CL(a-13:0/i-18:0/i-17:0/i-12:0) (SMP0047393, PW048299)

Organism: Homo sapiens
Category: Disease

Description
Cardiolipin (CL) is an important component of the inner mitochondrial membrane where it constitutes about 20% of the total lipid composition. It is essential for the optimal function of numerous enzymes that are involved in mitochondrial energy metabolism. (Wikipedia) Cardiolipin biosynthesis occurs mainly in the mitochondria, but there also exists an alternative synthesis route for CDP-diacylglycerol that takes place in the endoplasmic reticulum. This second route may supplement this pathway. All membrane-localized enzymes are coloured dark green in the image. First, dihydroxyacetone phosphate (or glycerone phosphate) from glycolysis is used by the cytosolic enzyme glycerol-3-phosphate dehydrogenase [NAD(+)] to synthesize sn-glycerol 3-phosphate. Second, the mitochondrial outer membrane enzyme glycerol-3-phosphate acyltransferase esterifies an acyl-group to the sn-1 position of sn-glycerol 3-phosphate to form 1-acyl-sn-glycerol 3-phosphate (lysophosphatidic acid or LPA). Third, the enzyme 1-acyl-sn-glycerol-3-phosphate acyltransferase converts LPA into phosphatidic acid (PA or 1,2-diacyl-sn-glycerol 3-phosphate) by esterifying an acyl-group to the sn-2 position of the glycerol backbone. PA is then transferred to the inner mitochondrial membrane to continue cardiolipin synthesis. Fourth, magnesium-dependent phosphatidate cytidylyltransferase catalyzes the conversion of PA into CDP-diacylglycerol. Fifth, CDP-diacylglycerol--glycerol-3-phosphate 3-phosphatidyltransferase synthesizes phosphatidylglycerophosphate (PGP). Sixth, phosphatidylglycerophosphatase and protein-tyrosine phosphatase dephosphorylates PGP to form phosphatidylglycerol (PG). Last, cardiolipin synthase catalyzes the synthesis of cardiolipin by transferring a phosphatidyl group from a second CDP-diacylglycerol to PG. It requires a divalent metal cation cofactor. Newly synthesized cardiolipins undergo remodeling, a process carried out by the enzyme tafazzin. A mutated tafazzin gene disrupts this post-synthetic remodeling and causes Barth syndrome (BTHS), an X-linked human disease (PMID: 16973164). BTHS patients seem to lack acyl specificity and consequently, many potential cardiolipin species can exist (PMID: 16226238).

Reactions and transport
1. NADH + Dihydroxyacetone phosphate + Hydrogen Ion => NAD + Glycerol 3-phosphate; catalysed by Glycerol-3-phosphate dehydrogenase [NAD(+)], cytoplasmic (GPD1)
2. Anteisotridecanoyl-CoA + Glycerol 3-phosphate => Coenzyme A + LPA(a-13:0/0:0); catalysed by Glycerol-3-phosphate acyltransferase 1, mitochondrial (GPAM)
3. Isooctadecanoyl-CoA + LPA(a-13:0/0:0) => Coenzyme A + PA(a-13:0/i-18:0); catalysed by 1-acyl-sn-glycerol-3-phosphate acyltransferase epsilon (AGPAT5)
4. Cytidine triphosphate + PA(a-13:0/i-18:0) => CDP-DG(a-13:0/i-18:0) + Pyrophosphate; catalysed by Phosphatidate cytidylyltransferase 2 (CDS2); EC 2.7.7.41
5. CDP-DG(a-13:0/i-18:0) + Glycerol 3-phosphate => Cytidine monophosphate + PGP(a-13:0/i-18:0); catalysed by CDP-diacylglycerol--glycerol-3-phosphate 3-phosphatidyltransferase, mitochondrial (PGS1); EC 2.7.8.5
6. Water + PGP(a-13:0/i-18:0) => PG(a-13:0/i-18:0) + Phosphate; catalysed by Phosphatidylglycerophosphatase and protein-tyrosine phosphatase 1 (PTPMT1)
7. PG(a-13:0/i-18:0) + CDP-DG(i-17:0/i-12:0) => Cytidine monophosphate + CL(a-13:0/i-18:0/i-17:0/i-12:0); catalysed by Cardiolipin synthase (CRLS1)

Linked pathways
Glycolysis via Dihydroxyacetone phosphate

Proteins
Phosphatidate cytidylyltransferase 2 (CDS2, O95674); Cardiolipin synthase (CRLS1, Q9UJA2); CDP-diacylglycerol--glycerol-3-phosphate 3-phosphatidyltransferase, mitochondrial (PGS1, Q32NB8); Glycerol-3-phosphate acyltransferase 1, mitochondrial (GPAM, Q9HCL2); Glycerol-3-phosphate dehydrogenase [NAD(+)], cytoplasmic (GPD1, P21695); Phosphatidylglycerophosphatase and protein-tyrosine phosphatase 1 (PTPMT1, Q8WUK0); 1-acyl-sn-glycerol-3-phosphate acyltransferase epsilon (AGPAT5, Q9NUQ2)

Metabolites
Anteisotridecanoyl-CoA; CDP-DG(a-13:0/i-18:0); CDP-DG(i-17:0/i-12:0); CL(a-13:0/i-18:0/i-17:0/i-12:0); Coenzyme A; Cytidine monophosphate; Cytidine triphosphate; Dihydroxyacetone phosphate; Glycerol 3-phosphate; Hydrogen Ion; Isooctadecanoyl-CoA; LPA(a-13:0/0:0); NAD; NADH; PA(a-13:0/i-18:0); PG(a-13:0/i-18:0); PGP(a-13:0/i-18:0); Phosphate; Pyrophosphate; Water

References
PMID 16678169, PMID 21173190, PMID 22409430, PMID 18238778, PMID 16460752, PMID 24549054, PMID 7772607, PMID 14702039, PMID 17974005